Pathway: 2-Oxocarboxylic acid metabolism - Rickettsia prowazekii RpGvF24
KEGG pathway rpv01210
Organism: Rickettsia prowazekii RpGvF24 (Prokaryotes > Bacteria > Alphaproteobacteria > Rickettsia)
Derived from the reference map by orthology, which does not show that the pathway is active here.
Class: Pathway map

2-Oxocarboxylic acids, also called 2-oxo acids and alpha-keto acids, are the most elementary set of metabolites that includes pyruvate (2-oxopropanoate), 2-oxobutanoate, oxaloacetate (2-oxosuccinate) and 2-oxoglutarate. This diagram illustrates the architecture of chain extension and modification reaction modules for 2-oxocarboxylic acids. The chain extension module RM001 is a tricarboxylic pathway where acetyl-CoA derived carbon is used to extend the chain length by one. The chain modification modules RM002 (including RM032) and RM033, together with a reductive amination step (RC00006 or RC00036), generate basic and branched-chain amino acids, respectively. The modification module RM030 is used in the biosynthesis of glucosinolates, a class of plant secondary metabolites, for conversion to oxime followed by addition of thio-glucose moiety. Furthermore, the chain extension from 2-oxoadipate to 2-oxosuberate is followed by coenzyme B biosynthesis in methonogenic archaea.

Citrate cycle, first carbon oxidation, oxaloacetate => 2-oxoglutarate (module M00010, complete in this genome)
(1) Oxaloacetate + Acetyl-CoA => Citrate. Citrate + CoA <=> Acetyl-CoA + H2O + Oxaloacetate (R00351, EC 2.3.3.1). Catalysed by citrate synthase: gltA (MA7_04080).
(2) Citrate => Isocitrate. Citrate <=> cis-Aconitate + H2O (R01325, EC 4.2.1.3). Catalysed by aconitate hydratase A / 2-methylisocitrate dehydratase: MA7_03865. Then: Isocitrate <=> cis-Aconitate + H2O (R01900, EC 4.2.1.3). Catalysed by aconitate hydratase A / 2-methylisocitrate dehydratase: MA7_03865. Alternatively: Citrate <=> Isocitrate (R01324, EC 4.2.1.3). Catalysed by aconitate hydratase A / 2-methylisocitrate dehydratase: MA7_03865.
(3) Isocitrate => 2-Oxoglutarate. Isocitrate + NADP+ <=> Oxalosuccinate + NADPH + H+ (R01899, EC 1.1.1.42). Catalysed by isocitrate dehydrogenase: MA7_01290. Then: Oxalosuccinate <=> 2-Oxoglutarate + CO2 (R00268, EC 1.1.1.42). Catalysed by isocitrate dehydrogenase: MA7_01290. Alternatively: Isocitrate + NADP+ <=> 2-Oxoglutarate + CO2 + NADPH + H+ (R00267, EC 1.1.1.42). Catalysed by isocitrate dehydrogenase: MA7_01290.

Further reactions
* 3-Methyl-2-oxobutanoic acid <=> L-Valine. L-Valine + 2-Oxoglutarate <=> 3-Methyl-2-oxobutanoic acid + L-Glutamate (R01214, EC 2.6.1.42). Catalysed by branched-chain amino acid aminotransferase: MA7_02075.
* (S)-3-Methyl-2-oxopentanoic acid <=> L-Isoleucine. L-Isoleucine + 2-Oxoglutarate <=> (S)-3-Methyl-2-oxopentanoic acid + L-Glutamate (R02199, EC 2.6.1.42). Catalysed by branched-chain amino acid aminotransferase: MA7_02075.
* L-Aspartate => 4-Phospho-L-aspartate. ATP + L-Aspartate <=> ADP + 4-Phospho-L-aspartate (R00480, EC 2.7.2.4). Catalysed by aspartate kinase: MA7_03640.
* 4-Phospho-L-aspartate => L-Aspartate 4-semialdehyde. L-Aspartate 4-semialdehyde + Orthophosphate + NADP+ <=> 4-Phospho-L-aspartate + NADPH + H+ (R02291, EC 1.2.1.11). Catalysed by aspartate-semialdehyde dehydrogenase: MA7_01535.
* Links 2-Oxoglutarate + L-Phenylalanine and L-Glutamate + Phenylpyruvate. L-Phenylalanine + 2-Oxoglutarate <=> Phenylpyruvate + L-Glutamate (R00694, EC 2.6.1.1). Catalysed by aspartate aminotransferase: MA7_00435.
* Links 2-Oxoglutarate + L-Tyrosine and L-Glutamate + 3-(4-Hydroxyphenyl)pyruvate. L-Tyrosine + 2-Oxoglutarate <=> 3-(4-Hydroxyphenyl)pyruvate + L-Glutamate (R00734, EC 2.6.1.1). Catalysed by aspartate aminotransferase: MA7_00435.
* 2-Oxoglutarate => Succinyl-CoA. 2-Oxoglutarate + CoA + NAD+ <=> Succinyl-CoA + CO2 + NADH + H+ (R08549, EC 1.2.1.105). Catalysed by 2-oxoglutarate dehydrogenase E1 component: sucA (MA7_00870); dihydrolipoyl dehydrogenase: MA7_02230, MA7_03895; 2-oxoglutarate dehydrogenase E2 component (dihydrolipoamide succinyltransferase): MA7_00865.
* 2-Oxoadipate => Glutaryl-CoA. 2-Oxoadipate + CoA + NAD+ <=> Glutaryl-CoA + CO2 + NADH + H+ (R01933, EC 1.2.1.-). Catalysed by dihydrolipoyl dehydrogenase: MA7_02230, MA7_03895; 2-oxoglutarate dehydrogenase E2 component (dihydrolipoamide succinyltransferase): MA7_00865.
* Pyruvate => Acetyl-CoA. Pyruvate + CoA + NAD+ <=> Acetyl-CoA + CO2 + NADH + H+ (R00209, EC 1.2.1.104). Catalysed by pyruvate dehydrogenase E1 component subunit alpha: MA7_01270; pyruvate dehydrogenase E1 component subunit beta: MA7_01275; dihydrolipoyl dehydrogenase: MA7_02230, MA7_03895; pyruvate dehydrogenase E2 component (dihydrolipoyllysine-residue acetyltransferase): MA7_02535.
* 3-Methyl-2-oxobutanoic acid => 2-Methylpropanoyl-CoA. 3-Methyl-2-oxobutanoic acid + CoA + NAD+ <=> 2-Methylpropanoyl-CoA + CO2 + NADH + H+ (R01210, EC 1.2.1.25). Catalysed by dihydrolipoyl dehydrogenase: MA7_02230, MA7_03895.
* 2-Oxobutanoate <=> (S)-2-Aminobutanoate. (S)-2-Aminobutanoate + 2-Oxoglutarate <=> 2-Oxobutanoate + L-Glutamate (R10991, EC 2.6.1.42). Catalysed by branched-chain amino acid aminotransferase: MA7_02075.
* (S)-3-Methyl-2-oxopentanoic acid => (S)-2-Methylbutanoyl-CoA. (S)-3-Methyl-2-oxopentanoic acid + CoA + NAD+ <=> (S)-2-Methylbutanoyl-CoA + CO2 + NADH + H+ (R03171, EC 1.2.1.25). Catalysed by dihydrolipoyl dehydrogenase: MA7_02230, MA7_03895.
* Oxaloacetate <=> L-Aspartate. L-Aspartate + 2-Oxoglutarate <=> Oxaloacetate + L-Glutamate (R00355, EC 2.6.1.1). Catalysed by aspartate aminotransferase: MA7_00435.
* 4-Methyl-2-oxopentanoate <=> L-Leucine. L-Leucine + 2-Oxoglutarate <=> 4-Methyl-2-oxopentanoate + L-Glutamate (R01090, EC 2.6.1.42). Catalysed by branched-chain amino acid aminotransferase: MA7_02075.
* 4-Methyl-2-oxopentanoate => 3-Methylbutanoyl-CoA. 4-Methyl-2-oxopentanoate + CoA + NAD+ <=> 3-Methylbutanoyl-CoA + CO2 + NADH + H+ (R01651, EC 1.2.1.25). Catalysed by dihydrolipoyl dehydrogenase: MA7_02230, MA7_03895.
* Links 2-Oxo-5-methylthiopentanoic acid and Homomethionine. 2-Oxo-5-methylthiopentanoic acid + L-Amino acid <=> Homomethionine + 2-Oxo acid (R08622, EC 2.6.1.-). Catalysed by branched-chain amino acid aminotransferase: MA7_02075.
* Links 2-Oxo-6-methylthiohexanoic acid and Dihomomethionine. 2-Oxo-6-methylthiohexanoic acid + L-Amino acid <=> Dihomomethionine + 2-Oxo acid (R08626, EC 2.6.1.-). Catalysed by branched-chain amino acid aminotransferase: MA7_02075.

Modules complete in this genome
* Citrate cycle, first carbon oxidation, oxaloacetate => 2-oxoglutarate (M00010)
* Citrate cycle, second carbon oxidation, 2-oxoglutarate => oxaloacetate (M00011)
* Pyruvate oxidation, pyruvate => acetyl-CoA (M00307)
